1491.662 (emmamglass/PATHGENN): Citrate cycle (TCA cycle)
Organism: Clostridium botulinum
7 reactions and 9 genes.
The model file names no subsystems; reactions are grouped by the subsystem or pathway that their identifiers have in BiGG, VMH, KEGG or MetaCyc, so a group may be only a fragment of its pathway.
The model names genes by KEGG entries, such as cby:CLM_3746. These are probably homologs, not this organism's own genes.

reaction | equation | compartment | EC | gene rule | PMID
Pyruvic Carboxylase | ATP + Pyruvate + H2CO3 => ADP + Phosphate + Oxaloacetate + H+ | cytosol | 6.4.1.1 | cby:CLM_3746 | -
Citrate Synthase | H2O + Acetyl-CoA + Oxaloacetate => Citrate + CoA + H+ | cytosol | 2.3.3.1, 2.3.3.16, 2.3.3.3 | cby:CLM_0496 | -
Aconitate Hydratase | Citrate <=> H2O + cis-Aconitate | cytosol | 4.2.1.3, 4.2.1.4 | cby:CLM_0497 or hyf:DTO96_101282 | -
Aconitate Hydratase, Cytoplasmic, Putative / Citrate Hydro-Lyase/Aconitase, Putative | cis-Aconitate + H2O <=> Isocitrate | cytosol | 4.2.1.3 | cby:CLM_0497 or hyf:DTO96_101282 | -
Isocitrate dehydrogenase (NAD+) | NAD + Isocitrate => NADH + CO2 + 2-Oxoglutarate | cytosol | 1.1.1.286, 1.1.1.41 | cby:CLM_0498 | -
Complex_II | Succinate + Q <=> Fumarate + QH2 | cytosol | 1.3.5.1 | bnc:BCN_0612 or bcr:BCAH187_A0764 | -
Fumarate Hydratase | L-Malate <=> H2O + Fumarate | cytosol | 4.2.1.2 | cby:CLM_3908 or cby:CLM_3909 | -

Genes: cby:CLM_3746, bnc:BCN_0612, bcr:BCAH187_A0764, cby:CLM_0496, cby:CLM_3908, cby:CLM_3909, cby:CLM_0497, hyf:DTO96_101282, cby:CLM_0498